One subsystem of Generated from BioCyc Pathway/Genome Database (djinnome/ecol316435-wgscyc), a genome-scale metabolic model of an organism or community that the file does not name: 4 reactions.
The model file names no subsystems; reactions are grouped by the subsystem or pathway that their identifiers have in BiGG, VMH, KEGG or MetaCyc, so a group may be only a fragment of its pathway.

- XLLG xyloglucan oligosaccharide: C51H86O43 + 2 H2O: H2O ⇌ XXXG xyloglucan oligosaccharide: C39H66O33 + 2 beta-D-galactose: C6H12O6 in the CCO-CYTOSOL. xyloglucan XLLG oligosaccharide beta-galactosidase, no gene assigned.
- XXLG xyloglucan oligosaccharide: C45H76O38 + H2O: H2O ⇌ XXXG xyloglucan oligosaccharide: C39H66O33 + beta-D-galactose: C6H12O6 in the CCO-CYTOSOL. xyloglucan XXLG oligosaccharide beta-galactosidase, no gene assigned.
- XLXG xyloglucan oligosaccharide: C45H76O38 + H2O: H2O ⇌ XXXG xyloglucan oligosaccharide: C39H66O33 + beta-D-galactose: C6H12O6 in the CCO-CYTOSOL. xyloglucan XLXG oligosaccharide beta-galactosidase, no gene assigned.
- isoprimeverose: C11H20O10 + H2O: H2O ⇌ beta-D-glucose: C6H12O6 + alpha-D-xylopyranose: C5H10O5 in the CCO-CYTOSOL. isoprimeverose alpha-xylosidase, no gene assigned.

Subsystem: xyloglucan degradation II (exoglucanase)